267671.5 (emmamglass/PATHGENN): Drug metabolism - cytochrome P450
Organism: Leptospira interrogans serovar Copenhageni str. Fiocruz L1-130
8 reactions and 16 genes.
The model file names no subsystems; reactions are grouped by the subsystem or pathway that their identifiers have in BiGG, VMH, KEGG or MetaCyc, so a group may be only a fragment of its pathway.
Gene identifiers with a prefix, such as tpe:Tpen_1516, appear to be sequence matches in KEGG and can belong to other species.

1. 2-phenyl-1,3-propanediol monocarbamate:NAD+ oxidoreductase, EC 1.1.1.1
   2-Phenyl-1,3-propanediol monocarbamate + NAD <-> 3-Carbamoyl-2-phenylpropionaldehyde + NADH + H+  (cytosol)
   Genes: tpe:Tpen_1516 or lil:LA_3354 or lic:LIC_11357 or lic:LIC_11586 or lil:LA_0325 or bxe:Bxe_C1266

2. 4-hydroxy-5-phenyltetrahydro-1,3-oxazin-2-one:NAD+ oxidoreductase, EC 1.1.1.1
   4-Hydroxy-5-phenyltetrahydro-1,3-oxazin-2-one + NAD -> 5-Phenyl-1,3-oxazinane-2,4-dione + NADH + H+  (cytosol)
   Genes: tpe:Tpen_1516 or lil:LA_3354 or lic:LIC_11357 or lic:LIC_11586 or lil:LA_0325 or bxe:Bxe_C1266

3. alcophosphamide:NAD+ oxidoreductase, EC 1.1.1.1
   Aldophosphamide + NADH + H+ <-> Alcophosphamide + NAD  (cytosol)
   Genes: tpe:Tpen_1516 or lil:LA_3354 or lic:LIC_11357 or lic:LIC_11586 or lil:LA_0325 or bxe:Bxe_C1266

4. Demethylcitalopram:Oxygen Oxidoreductase(Deaminating)(Flavin-Containing), EC 1.4.3.4
   Demethylcitalopram + H2O + O2 -> Methanamine + Citalopram aldehyde + H2O2  (cytosol)
   Genes: cthe:Chro_2389 or grs:C7S20_17155

5. Citalopram:oxygen oxidoreductase(deaminating)(flavin-containing), EC 1.4.3.4
   Citalopram + H2O + O2 <-> (CH3)2NH + H2O2 + Citalopram aldehyde  (cytosol)
   Genes: cthe:Chro_2389 or grs:C7S20_17155

6. Didemethylcitalopram:Oxygen Oxidoreductase(Deaminating)(Flavin-Containing), EC 1.4.3.4
   Didemethylcitalopram + H2O + O2 -> NH3 + H2O2 + Citalopram aldehyde  (cytosol)
   Genes: cthe:Chro_2389 or grs:C7S20_17155

7. 4-Glutathionyl Cyclophosphamide Hydrolase, EC 2.5.1.18
   GSH + Aldophosphamide <-> 4-Glutathionyl cyclophosphamide + H2O  (cytosol)
   Genes: rsm:CMR15_20106 or sjp:SJA_C1-19860 or rso:RSc0992 or lil:LA_2623 or pmt:PMT_1961 or lil:LA_0595

8. tamoxifen,NADPH:oxygen oxidoreductase (N-oxide-forming), EC 1.14.13.8
   Tamoxifen + NADPH + O2 <-> Tamoxifen N-oxide + H2O + NADP  (cytosol)
   Genes: toq:HCG51_04390 or laj:A0128_18850